One subsystem of AGORA2 Acinetobacter calcoaceticus TG19588, a genome-scale metabolic model of Acinetobacter calcoaceticus TG19588, version 2.01: 30 reactions and 19 genes.

reaction | equation | compartment | EC | gene rule | PMID
3-deoxy-D-manno-octulosonic-acid 8-phosphate synthease, reversible | D-Arabinose 5-phosphate + H2O + Phosphoenolpyruvate <-> 3-Deoxy-D-manno-octulosonate 8-phosphate + phosphate | cytosol | 2.5.1.55 | B790_RS0108265 | -
3-deoxy-manno-octulosonate-8-phosphatase | H2O + 3-Deoxy-D-manno-octulosonate 8-phosphate -> 3-Deoxy-D-manno-2-octulosonate + phosphate | cytosol | 3.1.3.45 | DY143_RS04350 [WP_003650830.1] or B790_RS0104430 | -
3-deoxy-manno-octulosonate cytidylyltransferase | CTP + 3-Deoxy-D-manno-2-octulosonate -> CMP-3-deoxy-D-manno-octulosonate + Diphosphate | cytosol | 2.7.7.38 | (kdsB [WP_005047453.1] or B790_RS0102455) or B790_RS0108655 | -
3-deoxy-D-manno-octulosonic acid transferase | CMP-3-deoxy-D-manno-octulosonate + KDO-lipid IV(A) <-> CMP + H+ + KDO(2)-lipid IV(A) | cytosol | 2.4.99.13 | - | -
Endotoxin Synthesis (lauroyl transferase) | Dodecanoyl-ACP (n-C12:0ACP) + KDO(2)-lipid IV(A) -> acyl carrier protein + KDO(2)-lipid IV(A) with laurate | cytosol | 2.3.1.- | B790_RS0112935 or B790_RS0111665 or B790_RS0104565 | -
Endotoxin Synthesis (myristoyl transferase) | KDO(2)-lipid IV(A) with laurate + Myristoyl-ACP (n-C14:0ACP) -> acyl carrier protein + KDO(2)-lipid (A) | cytosol | 2.3.1.- | - | -
heptosyltransferase I (LPS core synthesis) | ADP-L-glycero-D-manno-heptose + KDO(2)-lipid (A) -> ADP + H+ + heptosyl-kdo2-lipidA | cytosol | 2.4.1.- | - | -
heptosyltransferase II (LPS core synthesis) | ADP-L-glycero-D-manno-heptose + heptosyl-kdo2-lipidA -> ADP + H+ + heptosyl-heptosyl-kdo2-lipidA | cytosol | 2.4.1.- | - | -
LPS heptose kinase I (LPS core synthesis) | ATP + heptosyl-heptosyl-kdo2-lipidA -> ADP + H+ + phospho-heptosyl-heptosyl-kdo2-lipidA | cytosol | 2.7.1.166 | - | -
heptosyltransferase III (LPS core synthesis) | ADP-L-glycero-D-manno-heptose + phospho-heptosyl-heptosyl-kdo2-lipidA -> ADP + H+ + heptosyl-phospho-heptosyl-heptosyl-kdo2-lipidA | cytosol | 2.4.1.- | - | -
LPS heptose kinase II (LPS core synthesis) | ATP + heptosyl-phospho-heptosyl-heptosyl-kdo2-lipidA -> ADP + H+ + phospho-heptosyl-phospho-heptosyl-heptosyl-kdo2-lipidA | cytosol | 2.7.1.167 | - | -
3-deoxy-D-manno-octulosonic acid transferase III (LPS core biosynthesis) | CMP-3-deoxy-D-manno-octulosonate + phospho-heptosyl-phospho-heptosyl-heptosyl-kdo2-lipidA -> CMP + H+ + kdo-phospho-heptosyl-phospho-heptosyl-heptosyl-kdo2-lipidA | cytosol | 2.4.99.12 | - | -
rhamnosyltransferase I (LPS core biosynthesis) | dTDP-L-rhamnose + kdo-phospho-heptosyl-phospho-heptosyl-heptosyl-kdo2-lipidA -> dTDP + H+ + inner core oligosaccharide lipid A (E coli) | cytosol | 2.4.1.- | - | -
glucosyltransferase I (LPS core synthesis) | inner core oligosaccharide lipid A (E coli) + UDPglucose -> glucosyl-inner core oligosaccharide lipid A + H+ + UDP | cytosol | 2.4.1.- | - | -
galactosyltransferase I (LPS core synthesis) | glucosyl-inner core oligosaccharide lipid A + UDPglucose -> galactosyl-glucosyl-inner core oligosaccharide lipid A + H+ + UDP | cytosol | 2.4.1.- | - | -
glucosyltransferase II (LPS core synthesis) | galactosyl-glucosyl-inner core oligosaccharide lipid A + UDPglucose -> glucosyl-galactosyl-glucosyl-inner core oligosaccharide lipid A + H+ + UDP | cytosol | 2.4.1.- | - | -
glucosyltransferase III (LPS core synthesis) | glucosyl-galactosyl-glucosyl-inner core oligosaccharide lipid A + UDPglucose -> glucosyl-glucosyl-galactosyl-glucosyl-inner core oligosaccharide lipid A + H+ + UDP | cytosol | 2.4.1.- | - | -
heptosyltransferase IV (LPS core synthesis) | ADP-L-glycero-D-manno-heptose + glucosyl-glucosyl-galactosyl-glucosyl-inner core oligosaccharide lipid A -> ADP + core oligosaccharide lipid A + H+ | cytosol | 2.4.1.56 | - | -
3-deoxy-D-manno-octulosonic acid transferase | CMP-3-deoxy-D-manno-octulosonate + 2,3,23-Tetrakis(beta-hydroxymyristoyl)-D-glucosaminyl-1,6-beta-D-glucosamine 1,4-bisphosphate -> CMP + H+ + KDO-lipid IV(A) | cytosol | 2.4.99.12 | - | -
sedoheptulose 7-phosphate isomerase (reversible) | Sedoheptulose 7-phosphate <-> D-Glycero-D-manno-heptose 7-phosphate | cytosol | 5.3.1.- | - | -
D-glycero-D-manno-heptose 7-phosphate kinase | ATP + D-Glycero-D-manno-heptose 7-phosphate -> ADP + D-Glycero-D-manno-heptose 1,7-bisphosphate + H+ | cytosol | 2.7.1.167, 2.7.7.70 | - | -
D-glycero-D-manno-heptose 1,7-bisphosphate phosphatase | D-Glycero-D-manno-heptose 1,7-bisphosphate + H2O -> D-Glycero-D-manno-heptose 1-phosphate + phosphate | cytosol | 3.1.3.82, 3.1.3.83 | otsB [WP_005048683.1] | -
D-glycero-D-manno-hepose 1-phosphate adenyltransferase | ATP + D-Glycero-D-manno-heptose 1-phosphate + H+ -> ADP-D-glycero-D-manno-heptose + Diphosphate | cytosol | 2.7.1.167, 2.7.7.70 | - | -
ADP-D-glycero-D-manno-heptose epimerase | ADP-D-glycero-D-manno-heptose -> ADP-L-glycero-D-manno-heptose | cytosol | 5.1.3.20 | - | -
dTDP-4-dehydrorhamnose reductase, reversible | dTDP-4-dehydro-6-deoxy-L-mannose(2-) + H+ + NADPH <-> dTDP-L-rhamnose + NADP+ | cytosol | 1.1.1.133 | - | -
UDP-3-O-acetylglucosamine deacetylase | H2O + UDP-3-O-(3-hydroxytetradecanoyl)-N-acetylglucosamine -> Acetate + UDP-3-O-(3-hydroxytetradecanoyl)-D-glucosamine | cytosol | 3.5.1.108 | B790_RS0115555 or WP_017390127.1 | -
UDP-3-O-(3-hydroxymyristoyl)glucosamine acyltransferase | (R)-3-Hydroxytetradecanoyl-[acyl-carrier protein] + UDP-3-O-(3-hydroxytetradecanoyl)-D-glucosamine -> acyl carrier protein + H+ + UDP-2,3-bis(3-hydroxytetradecanoyl)glucosamine | cytosol | 2.3.1.191 | B790_RS0108630 | -
Lipid A disaccaride synthase | 2,3-Bis(3-hydroxytetradecanoyl)-beta-D-glucosaminyl 1-phosphate + UDP-2,3-bis(3-hydroxytetradecanoyl)glucosamine -> H+ + Lipid A Disaccharide + UDP | cytosol | 2.4.1.182 | B790_RS0102045 or lpxB [WP_005047383.1] | -
Tetraacyldisaccharide 4kinase | ATP + Lipid A Disaccharide -> ADP + H+ + 2,3,23-Tetrakis(beta-hydroxymyristoyl)-D-glucosaminyl-1,6-beta-D-glucosamine 1,4-bisphosphate | cytosol | 2.7.1.130 | lpxK [WP_005047454.1] or B790_RS0102460 | -
UDP-sugar hydrolase | H2O + UDP-2,3-bis(3-hydroxytetradecanoyl)glucosamine -> 2 H+ + 2,3-Bis(3-hydroxytetradecanoyl)-beta-D-glucosaminyl 1-phosphate + UMP | cytosol | 3.6.1.45 | DY143_RS09960 [WP_005046415.1] or B790_RS0109360 | -

Genes: B790_RS0112935, B790_RS0111665, B790_RS0104565, otsB, kdsB, B790_RS0102455, B790_RS0108655, DY143_RS04350, B790_RS0104430, B790_RS0108265, B790_RS0102045, lpxB, lpxK, B790_RS0102460, B790_RS0108630, B790_RS0115555, WP_017390127.1, DY143_RS09960, B790_RS0109360

Subsystem: Lipopolysaccharide biosynthesis